# Vitamin B6 metabolism - Nostoc sp. UHCC 0702
KEGG pathway nosu00750
Organism: Nostoc sp. UHCC 0702 (Prokaryotes > Bacteria > Cyanobacteriota > Nostoc)
The steps and any description are KEGG's general ones. This genome's genes are matched to them by orthology.
Only part of this genome's gene assignments is listed here.
Class: Metabolism > Metabolism of cofactors and vitamins

[Reactions]
- O-Phospho-4-hydroxy-L-threonine => 4-Hydroxy-L-threonine. O-Phospho-4-hydroxy-L-threonine + H2O <=> 4-Hydroxy-L-threonine + Orthophosphate (R05086, EC 4.2.3.1). Catalysed by threonine synthase: JYQ62_22365.
